Pseudomonas_syringae_pv__syringae_B728a_SEED_model (roschlec/phdproject): Nitrogen metabolism
Organism: Pseudomonas syringae
5 reactions and 7 genes.
The model file names no subsystems; reactions are grouped by the subsystem or pathway that their identifiers have in BiGG, VMH, KEGG or MetaCyc, so a group may be only a fragment of its pathway.

1. ammonium-hydroxide:NADP+ oxidoreductase (rxn00568_c0), EC 1.6.6.-, 1.7.1.15, 1.7.1.4
   3 NADH + 5 H+ + Nitrite => 2 H2O + 3 NAD + NH3  (cytosol_0)
   Genes: (fig|205918.64.peg.2115 or fig|205918.64.peg.3142) and fig|205918.64.peg.3143 and fig|205918.64.peg.2114

2. carbonate hydro lyase carbon dioxide forming (rxn00102_c0), EC 4.2.1.1
   H+ + H2CO3 <=> H2O + CO2  (cytosol_0)
   Genes: fig|205918.64.peg.865 or fig|205918.64.peg.288

3. Nitrite reductase NADPH (rxn00569_c0), EC 1.7.1.4
   3 NADPH + 5 H+ + Nitrite => 2 H2O + 3 NADP + NH3  (cytosol_0)
   Genes: (fig|205918.64.peg.2115 or fig|205918.64.peg.3142) or fig|205918.64.peg.3143

4. Cyanate C-N-lyase (rxn02529_c0), EC 4.2.1.104
   H+ + H2CO3 + Cyanate <=> CO2 + Carbamate  (cytosol_0)
   Genes: fig|205918.64.peg.3548

5. carbamate hydro-lyase (rxn05064_c0), EC 3.5.1.110, 4.2.1.104
   2 H+ + Carbamate <=> CO2 + NH3  (cytosol_0)
   Genes: fig|205918.64.peg.3548